Pathway: Riboflavin metabolism - Bacillus anthracis SVA11
KEGG pathway bans00740
Organism: Bacillus anthracis SVA11 (Prokaryotes > Bacteria > Bacilli > Bacillus)
The steps and any description are KEGG's general ones. This genome's genes are matched to them by orthology.
Class: Metabolism > Metabolism of cofactors and vitamins

[Riboflavin biosynthesis, plants and bacteria, GTP => riboflavin/FMN/FAD (module M00125, complete in this genome)]
(1) GTP => 2,5-Diamino-6-(5-phospho-D-ribosylamino)pyrimidin-4(3H)-one. GTP + 4 H2O <=> Formate + 2,5-Diamino-6-(5-phospho-D-ribosylamino)pyrimidin-4(3H)-one + 2 Orthophosphate (R00425, EC 3.5.4.25). Catalysed by 3,4-dihydroxy 2-butanone 4-phosphate synthase / GTP cyclohydrolase II: BAPAT_4158.
(2) 2,5-Diamino-6-(5-phospho-D-ribosylamino)pyrimidin-4(3H)-one => 5-Amino-6-(5'-phosphoribosylamino)uracil. 2,5-Diamino-6-(5-phospho-D-ribosylamino)pyrimidin-4(3H)-one + H2O <=> 5-Amino-6-(5'-phosphoribosylamino)uracil + Ammonia (R03459, EC 3.5.4.26). Catalysed by diaminohydroxyphosphoribosylaminopyrimidine deaminase / 5-amino-6-(5-phosphoribosylamino)uracil reductase: BAPAT_4156.
(3) 5-Amino-6-(5'-phosphoribosylamino)uracil => 5-Amino-6-(5'-phospho-D-ribitylamino)uracil. 5-Amino-6-(5'-phospho-D-ribitylamino)uracil + NADP+ <=> 5-Amino-6-(5'-phosphoribosylamino)uracil + NADPH + H+ (R03458, EC 1.1.1.193). Catalysed by diaminohydroxyphosphoribosylaminopyrimidine deaminase / 5-amino-6-(5-phosphoribosylamino)uracil reductase: BAPAT_4156.
(4) 5-Amino-6-(5'-phospho-D-ribitylamino)uracil => 5-Amino-6-(1-D-ribitylamino)uracil. 5-Amino-6-(5'-phospho-D-ribitylamino)uracil + H2O <=> 5-Amino-6-(1-D-ribitylamino)uracil + Orthophosphate (R07280, EC 3.1.3.104). Catalysed by 5-amino-6-(5-phospho-D-ribitylamino)uracil phosphatase: BAPAT_1108.
(5) New starting compound: D-Ribulose 5-phosphate => L-3,4-Dihydroxybutan-2-one 4-phosphate. D-Ribulose 5-phosphate <=> L-3,4-Dihydroxybutan-2-one 4-phosphate + Formate (R07281, EC 4.1.99.12). Catalysed by 3,4-dihydroxy 2-butanone 4-phosphate synthase / GTP cyclohydrolase II: BAPAT_4158.
(6) 5-Amino-6-(1-D-ribitylamino)uracil + L-3,4-Dihydroxybutan-2-one 4-phosphate => 6,7-Dimethyl-8-(D-ribityl)lumazine. 5-Amino-6-(1-D-ribitylamino)uracil + L-3,4-Dihydroxybutan-2-one 4-phosphate <=> 6,7-Dimethyl-8-(D-ribityl)lumazine + 2 H2O + Orthophosphate (R04457, EC 2.5.1.78). Catalysed by 6,7-dimethyl-8-ribityllumazine synthase: BAPAT_4159.
(7) 6,7-Dimethyl-8-(D-ribityl)lumazine => Riboflavin. 2 6,7-Dimethyl-8-(D-ribityl)lumazine <=> Riboflavin + 5-Amino-6-(1-D-ribitylamino)uracil (R00066, EC 2.5.1.9). Catalysed by riboflavin synthase: BAPAT_4157.
(8) Riboflavin => FMN. ATP + Riboflavin <=> ADP + FMN (R00549, EC 2.7.1.26). Catalysed by riboflavin kinase / FMN adenylyltransferase: BAPAT_3780.
(9) FMN => FAD. ATP + FMN <=> Diphosphate + FAD (R00161, EC 2.7.7.2). Catalysed by riboflavin kinase / FMN adenylyltransferase: BAPAT_3780.

[Further reactions]
  FMN => Reduced FMN. Reduced FMN + NADP+ <=> FMN + NADPH + H+ (R05706, EC 1.5.1.38). Catalysed by FMN reductase (NADPH): BAPAT_1561.
  Dimethylallyl diphosphate => Dimethylallyl phosphate. Dimethylallyl diphosphate + H2O <=> Dimethylallyl phosphate + Orthophosphate (R12896, EC 3.6.1.-). Catalysed by ADP-ribose diphosphatase: BAPAT_4141.
  Prenol => Dimethylallyl phosphate. Prenol + ATP <=> Dimethylallyl phosphate + ADP (R12897, EC 2.7.1.-). Catalysed by hydroxyethylthiazole kinase: BAPAT_0356.

[Modules complete in this genome]
  Riboflavin biosynthesis, plants and bacteria, GTP => riboflavin/FMN/FAD (M00125)
